Pathway: Galactose metabolism - Dolichospermum sp. DET69
KEGG pathway dot00052
Organism: Dolichospermum sp. DET69 (Prokaryotes > Bacteria > Cyanobacteriota > Dolichospermum)
Genes are placed on KEGG's reference pathway by orthology. The organism may not use every step.
Only part of this genome's gene assignments is listed here.
Class: Metabolism > Carbohydrate metabolism

Reactions
- alpha-D-Glucose <=> alpha-D-Glucose 6-phosphate. ATP + alpha-D-Glucose <=> ADP + alpha-D-Glucose 6-phosphate (R01786, EC 2.7.1.2). Catalysed by glucokinase: EZY12_11825.
